SRR9222047.asm1 (Gibbons-Lab/2021_microbiome_course_data): NAD Metabolism
Organism: an organism or community that the file does not name
5 reactions and 4 genes.
The model file names no subsystems; reactions are grouped by the subsystem or pathway that their identifiers have in BiGG, VMH, KEGG or MetaCyc, so a group may be only a fragment of its pathway.

1. Nicotinate-mononucleotide adenylyltransferase (NADS2), EC 6.3.5.1
   ATP + Deamino-NAD+ + L-Glutamine + H2O → AMP + L-Glutamate + H+ + Nicotinamide adenine dinucleotide + Diphosphate  (cytosol)
   Genes: k141_49_119

2. Nicotinamide ribonucleotide phosphohydrolase (NMNHYD), EC 3.1.3.-, 3.1.3.5
   H2O + NMN → Phosphate + N Ribosylnicotinamide  (cytosol)
   Genes: k141_7_124

3. Purine nucleoside phosphorylase (PNP), EC 2.4.2.1
   Phosphate + N Ribosylnicotinamide ⇌ H+ + Nicotinamide + Alpha-D-Ribose 1-phosphate  (cytosol)
   Genes: k141_43_40 or k141_43_44

4. Nucleotide phosphatase (NP1), EC 2.4.2.1
   H+ + Nicotinate + Alpha-D-Ribose 1-phosphate → Nicotinate D-ribonucleoside + Phosphate  (cytosol)
   Genes: k141_43_40

5. 5'-nucleotidase (NT5C), EC 3.1.3.-, 3.1.3.5
   H2O + Nicotinate D-ribonucleotide → Nicotinate D-ribonucleoside + Phosphate  (cytosol)
   Genes: k141_7_124

Genes: k141_49_119, k141_7_124, k141_43_40, k141_43_44